SRR9275106.asm1 (Gibbons-Lab/2021_microbiome_course_data): Fatty acid activation
Organism: an organism or community that the file does not name
7 reactions and 5 genes.
The model file names no subsystems; reactions are grouped by the subsystem or pathway that their identifiers have in BiGG, VMH, KEGG or MetaCyc, so a group may be only a fragment of its pathway.

1. Fatty acid  CoA ligase  hexadecanoate (FACOAL160), EC 6.2.1.3
   ATP + CoA + Hexadecanoate (n-C16:0) -> AMP + Palmitoyl-CoA (n-C16:0CoA) + Diphosphate  (cytosol)
   Genes: k141_51_107 or k141_51_50 or k141_51_55 or k141_67_89

2. Fatty acid  CoA ligase  hexadecenoate (FACOAL161)
   ATP + CoA + Hexadecenoate (n-C16:1) -> AMP + Hexadecenoyl-CoA (n-C16:1CoA) + Diphosphate  (cytosol)
   Genes: k141_51_107 or k141_51_50 or k141_51_55 or k141_67_89

3. Fatty acid  CoA ligase  octadecanoate (FACOAL180), EC 6.2.1.3
   ATP + CoA + Octadecanoate (n-C18:0) -> AMP + Diphosphate + Stearoyl-CoA (n-C18:0CoA)  (cytosol)
   Genes: k141_51_107 or k141_51_50 or k141_51_55 or k141_67_89

4. Fatty acid  CoA ligase  octadecenoate (FACOAL181)
   ATP + CoA + Octadecenoate (n-C18:1) -> AMP + Octadecenoyl-CoA (n-C18:1CoA) + Diphosphate  (cytosol)
   Genes: k141_51_107 or k141_51_50 or k141_51_55 or k141_67_89 or k141_69_152

5. Fatty-acid--CoA ligase (FACOAL1812)
   ATP + CoA + Vaccenic acid -> AMP + Diphosphate + Vaccenyl coenzyme A  (cytosol)
   Genes: k141_51_107 or k141_51_55 or k141_67_89

6. Linoleic acid:CoA ligase (AMP-forming) (FACOAL1821), EC 6.2.1.3
   ATP + CoA + Linoleic acid (all cis C18:2) n-6 -> AMP + Linoleic coenzyme A + Diphosphate  (cytosol)
   Genes: k141_51_107 or k141_51_50 or k141_51_55 or k141_67_89

7. Fatty-acid--CoA ligase (octanoate) (FACOAL80), EC 6.2.1.3
   ATP + CoA + Octanoate (n-C8:0) -> AMP + Octanoyl-CoA (n-C8:0CoA) + Diphosphate  (cytosol)
   Genes: k141_51_107 or k141_51_50 or k141_51_55 or k141_67_89